Cardiolipin Biosynthesis CL(13:0/i-15:0/i-21:0/a-25:0) (SMP0272397)

Organism: Mus musculus
Category: Metabolite Pathway / Metabolic

Description
Cardiolipin (CL) is an important component of the inner mitochondrial membrane where it constitutes about 20% of the total lipid composition. It is essential for the optimal function of numerous enzymes that are involved in mitochondrial energy metabolism (Wikipedia). Cardiolipin biosynthesis occurs mainly in the mitochondria, but there also exists an alternative synthesis route for CDP-diacylglycerol that takes place in the endoplasmic reticulum. This second route may supplement this pathway. All membrane-localized enzymes are coloured dark green in the image. First, dihydroxyacetone phosphate (or glycerone phosphate) from glycolysis is used by the cytosolic enzyme glycerol-3-phosphate dehydrogenase [NAD(+)] to synthesize sn-glycerol 3-phosphate. Second, the mitochondrial outer membrane enzyme glycerol-3-phosphate acyltransferase esterifies an acyl-group to the sn-1 position of sn-glycerol 3-phosphate to form 1-acyl-sn-glycerol 3-phosphate (lysophosphatidic acid or LPA). Third, the enzyme 1-acyl-sn-glycerol-3-phosphate acyltransferase converts LPA into phosphatidic acid (PA or 1,2-diacyl-sn-glycerol 3-phosphate) by esterifying an acyl-group to the sn-2 position of the glycerol backbone. PA is then transferred to the inner mitochondrial membrane to continue cardiolipin synthesis. Fourth, magnesium-dependent phosphatidate cytidylyltransferase catalyzes the conversion of PA into CDP-diacylglycerol. Fifth, CDP-diacylglycerol--glycerol-3-phosphate 3-phosphatidyltransferase synthesizes phosphatidylglycerophosphate (PGP). Sixth, phosphatidylglycerophosphatase and protein-tyrosine phosphatase dephosphorylates PGP to form phosphatidylglycerol (PG). Last, cardiolipin synthase catalyzes the synthesis of cardiolipin by transferring a phosphatidyl group from a second CDP-diacylglycerol to PG. It requires a divalent metal cation cofactor.

References
PMID 3027100, PMID 3755721, PMID 3015943, PMID 1721057, PMID 16682971, PMID 16141072